One subsystem of Path2Models BMID000000141942, a genome-scale metabolic model of Xanthomonas campestris pv. campestris (strain 8004): 1 reaction and 2 genes.
The model assigns no subsystems; reactions are grouped by the KEGG pathway of their KEGG reaction, so a group may be only a fragment of its pathway. Arrows are two-way because the pipeline did not curate directions.

- H2O + dTDP-4-dehydro-6-deoxy-alpha-D-glucose <=> dTDP-alpha-D-glucose in the intracellular. dTDPglucose 4,6-hydro-lyase (EC 4.2.1.46), encoded by XC_3613 or MetaCyc_GCQG_3638_MONOMER.

Genes: XC_3613, MetaCyc_GCQG_3638_MONOMER

Subsystem: Biosynthesis of vancomycin group antibiotics